One subsystem of Psychrobacter_sp_S18_bc14_testmultiplegenomes (TheMEMOLab/SalmonMicrobialGenomeAtlas_SMGA), a genome-scale metabolic model of an organism or community that the file does not name: 8 reactions and 7 genes.
The model file names no subsystems; reactions are grouped by the subsystem or pathway that their identifiers have in BiGG, VMH, KEGG or MetaCyc, so a group may be only a fragment of its pathway.

reaction | equation | compartment | EC | gene rule | PMID
5 6 7 8 tetrahydrofolate NADP plus oxidoreductase | NADP+ + 5,6,7,8-Tetrahydrofolate ⇌ H+ + NADPH + 7,8-Dihydrofolate | cytosol | 1.5.1.3 | Psychrobacter_sp._S18_bc14__testmultiplegenomes.RAST.CDS.328 or Psychrobacter_sp._S18_bc14__testmultiplegenomes.RAST.CDS.2083 | -
dihydrofolate NADP plus oxidoreductase | NADP+ + 7,8-Dihydrofolate ⇌ H+ + NADPH + Folate | cytosol | 1.5.1.3 | Psychrobacter_sp._S18_bc14__testmultiplegenomes.RAST.CDS.328 or Psychrobacter_sp._S18_bc14__testmultiplegenomes.RAST.CDS.2083 | -
5 methyltetrahydrofolate NADP plus oxidoreductase | NADP+ + 5-Methyltetrahydrofolate ⇌ H+ + NADPH + 5,10-Methylenetetrahydrofolate | cytosol | 1.5.1.20 | Psychrobacter_sp._S18_bc14__testmultiplegenomes.RAST.CDS.474 | -
5 10 methylenetetrahydrofolate NADP plus oxidoreductase | NADP+ + 5,10-Methylenetetrahydrofolate ⇌ NADPH + 5,10-Methenyltetrahydrofolate | cytosol | 1.5.1.5 | Psychrobacter_sp._S18_bc14__testmultiplegenomes.RAST.CDS.1414 | -
5 10 Methenyltetrahydrofolate 5 hydrolase decyclizing | H2O + 5,10-Methenyltetrahydrofolate ⇌ H+ + 10-Formyltetrahydrofolate | cytosol | 3.5.4.9 | Psychrobacter_sp._S18_bc14__testmultiplegenomes.RAST.CDS.1414 | -
S Aminomethyldihydrolipoylprotein 6S tetrahydrofolate aminomethyltransferase ammonia forming | H2O + 5,10-Methenyltetrahydrofolate ⇌ H+ + 5-Formyltetrahydrofolate | cytosol | 2.1.2.10 | Psychrobacter_sp._S18_bc14__testmultiplegenomes.RAST.CDS.2833 | -
5 Formyltetrahydrofolate cyclo ligase ADP forming | ATP + 5-Formyltetrahydrofolate → ADP + Phosphate + 5,10-Methenyltetrahydrofolate | cytosol | 6.3.3.2 | Psychrobacter_sp._S18_bc14__testmultiplegenomes.RAST.CDS.1501 | -
R04326 | 2 H+ + 5,6,7,8-Tetrahydrofolate + N2-Formyl-N1-(5-phospho-D-ribosyl)glycinamide ⇌ H2O + 5,10-Methenyltetrahydrofolate + N1-(5-Phospho-D-ribosyl)glycinamide | cytosol | 2.1.2.2 | Psychrobacter_sp._S18_bc14__testmultiplegenomes.RAST.CDS.1450 | -

Subsystem: One carbon pool by folate